Lysine biosynthesis in Arabidopsis thaliana
Subsystem of Model Exported from COBRA Toolbox (emilpaulitz/PCM), a genome-scale metabolic model of Arabidopsis thaliana. It holds 7 reactions and 14 genes.

- Adenosine 5-triphosphate + Aspartate → Adenosine 5-diphosphate + Aspartyl-4-phosphate in the chloroplast. ATP:L-aspartate 4-phosphotransferase (EC 2.7.2.4), encoded by LOC115700829 or LOC115713163 or LOC115715268 or lcl_NC_044373.1_prot_XP_030499971.1_860 or lcl_NC_044373.1_prot_XP_030499973.1_861 or lcl_NC_044379.1_prot_XP_030484354.1_2556 or lcl_NC_044379.1_prot_XP_030484355.1_2555.
- NADP+ + Orthophosphate + Aspartate 4-semialdehyde ⇌ NADPH + H+, proton + Aspartyl-4-phosphate in the chloroplast. L-Aspartate-4-semialdehyde:NADP+ oxidoreductase (phosphorylating) (EC 1.2.1.11), encoded by LOC115721821.
- NAD+ + Homoserine ⇌ NADH + H+, proton + Aspartate 4-semialdehyde in the chloroplast. L-Homoserine:NAD+ oxidoreductase (EC 1.1.1.3), no gene assigned.
- H2O, water + NAD+ + 2,3,4,5-Tetrahydrodipicolinate ⇌ NADH + H+, proton + (2S,4S)-4-Hydroxy-2,3,4,5-tetrahydrodipicolinate in the chloroplast. 2,3,4,5-tetrahydrodipicolinate:NAD+ 4-oxidoreductase (EC 1.17.1.8), encoded by LOC115714182 or lcl_NC_044373.1_prot_XP_030498617.1_268 or lcl_NC_044373.1_prot_XP_030498618.1_269.
- H2O, water + NADP+ + 2,3,4,5-Tetrahydrodipicolinate ⇌ NADPH + H+, proton + (2S,4S)-4-Hydroxy-2,3,4,5-tetrahydrodipicolinate in the chloroplast. 2,3,4,5-tetrahydrodipicolinate:NADP+ 4-oxidoreductase (EC 1.17.1.8), encoded by LOC115714182 or lcl_NC_044373.1_prot_XP_030498617.1_268 or lcl_NC_044373.1_prot_XP_030498618.1_269.
- alpha-Ketoglutarate, 2-Oxoglutarate + Diaminopimelate ⇌ H2O, water + Glutamate + H+, proton + 2,3,4,5-Tetrahydrodipicolinate in the chloroplast. LL-2,6-diaminoheptanedioate:2-oxoglutarate aminotransferase (EC 2.6.1.83), encoded by LOC115704142 or lcl_NC_044370.1_prot_XP_030487221.1_1515.
- Diaminopimelate ⇌ meso-Diaminopimelate in the chloroplast. LL-2,6-Diaminoheptanedioate 2-epimerase (EC 5.1.1.7), encoded by LOC115709342.